One subsystem of panGardnerella_vaginalis (korem-lab/pymgpipe), a genome-scale metabolic model of Gardnerella vaginalis: 3 reactions.

1. Arogenate dehydrogenase (NAD+)
   L-Arogenate + NAD+ <=> CO2 + NADH + L-tyrosine  (cytosol)

2. Arogenate dehydrogenase (NADP+)
   L-Arogenate + NADP+ <=> CO2 + NADPH + L-tyrosine  (cytosol)

3. Tyrosine Transaminase, EC 2.6.1.1, 2.6.1.5, 2.6.1.57
   2-Oxoglutarate + L-tyrosine <=> 3-(4-hydroxyphenyl)pyruvate + L-glutamate  (cytosol)

Subsystem: Tyrosine metabolism